# Streptomycin biosynthesis - Burkholderia mallei 6
KEGG pathway bmae00521
Organism: Burkholderia mallei 6 (Prokaryotes > Bacteria > Betaproteobacteria > Burkholderia)
Genes are placed on KEGG's reference pathway by orthology. The organism may not use every step.
Class: Metabolism > Biosynthesis of other secondary metabolites

dTDP-L-Rha biosynthesis, Glc-1P => dTDP-L-Rha (module M00793, complete in this genome)
(1) D-Glucose 1-phosphate => dTDP-glucose. dTTP + D-Glucose 1-phosphate <=> Diphosphate + dTDP-glucose (R02328, EC 2.7.7.24). Catalysed by glucose-1-phosphate thymidylyltransferase: rfbA (DM78_2568).
(2) dTDP-glucose => dTDP-4-oxo-6-deoxy-D-glucose. dTDP-glucose <=> dTDP-4-oxo-6-deoxy-D-glucose + H2O (R06513, EC 4.2.1.46). Catalysed by dTDP-glucose 4,6-dehydratase: rfbB (DM78_2569).
(3) dTDP-4-oxo-6-deoxy-D-glucose <=> dTDP-4-dehydro-beta-L-rhamnose (R06514, EC 5.1.3.13). Catalysed by dTDP-4-dehydrorhamnose 3,5-epimerase: rfbC (DM78_2567).
(4) dTDP-4-dehydro-beta-L-rhamnose => dTDP-L-rhamnose. dTDP-L-rhamnose + NADP+ <=> dTDP-4-dehydro-beta-L-rhamnose + NADPH + H+ (R02777, EC 1.1.1.133). Catalysed by dTDP-4-dehydrorhamnose reductase: rfbD (DM78_2566).

Further reactions
- D-Glucose 1-phosphate <=> D-Glucose 6-phosphate (R08639, EC 5.4.2.2). Catalysed by phosphomannomutase / phosphoglucomutase: DM78_888.
- 1D-myo-Inositol 3-phosphate => myo-Inositol. 1D-myo-Inositol 3-phosphate + H2O <=> myo-Inositol + Orthophosphate (R01187, EC 3.1.3.25). Catalysed by myo-inositol-1(or 4)-monophosphatase: DM78_1966.
- myo-Inositol => 2,4,6/3,5-Pentahydroxycyclohexanone. myo-Inositol + NAD+ <=> 2,4,6/3,5-Pentahydroxycyclohexanone + NADH + H+ (R01183, EC 1.1.1.18). Catalysed by myo-inositol 2-dehydrogenase / D-chiro-inositol 1-dehydrogenase: DM78_2146, DM78_2147.
- D-Glucose => D-Glucose 6-phosphate. ATP + D-Glucose <=> ADP + D-Glucose 6-phosphate (R00299, EC 2.7.1.2). Catalysed by glucokinase: glk (DM78_941).

Modules complete in this genome
- dTDP-L-Rha biosynthesis, Glc-1P => dTDP-L-Rha (M00793)
